Fructose and mannose metabolism - Pseudonocardia sp. EC080610-09
KEGG pathway pseq00051
Organism: Pseudonocardia sp. EC080610-09 (Prokaryotes > Bacteria > Actinomycetota > Pseudonocardia)
Genes are placed on KEGG's reference pathway by orthology. The organism may not use every step.
Class: Metabolism > Carbohydrate metabolism

## GDP-Man biosynthesis, Fru-6P => GDP-Man (module M01000, complete in this genome)
1. D-Fructose 6-phosphate <=> D-Mannose 6-phosphate. D-Mannose 6-phosphate <=> D-Fructose 6-phosphate (R00772, EC 5.3.1.8). Catalysed by mannose-6-phosphate isomerase: AD006_10355.
2. D-Mannose 6-phosphate <=> D-Mannose 1-phosphate (R01818, EC 5.4.2.8). Catalysed by phosphomannomutase: AD006_10055, manB (AD006_10340).
3. D-Mannose 1-phosphate => GDP-mannose. GTP + D-Mannose 1-phosphate <=> Diphosphate + GDP-mannose (R00885, EC 2.7.7.13). Catalysed by mannose-1-phosphate guanylyltransferase: AD006_10295.

## Further reactions
  GDP-mannose => GDP-4-dehydro-6-deoxy-D-mannose. GDP-mannose <=> GDP-4-dehydro-6-deoxy-D-mannose + H2O (R00888, EC 4.2.1.47). Catalysed by GDPmannose 4,6-dehydratase: AD006_18000.
  D-Fructose => D-Fructose 6-phosphate. ATP + D-Fructose <=> ADP + D-Fructose 6-phosphate (R00760, EC 2.7.1.4). Catalysed by fructokinase: AD006_26725.
  D-Fructose 6-phosphate => D-Fructose 1,6-bisphosphate. ATP + D-Fructose 6-phosphate <=> ADP + D-Fructose 1,6-bisphosphate (R00756, EC 2.7.1.11). Catalysed by 6-phosphofructokinase 1: AD006_07050, AD006_20935.
  D-Fructose 1,6-bisphosphate => D-Fructose 6-phosphate. D-Fructose 1,6-bisphosphate + H2O <=> D-Fructose 6-phosphate + Orthophosphate (R00762, EC 3.1.3.11). Catalysed by fructose-1,6-bisphosphatase II: AD006_01535, AD006_20890, AD006_20940.
  D-Fructose 1,6-bisphosphate <=> D-Glyceraldehyde 3-phosphate. D-Fructose 1,6-bisphosphate <=> Glycerone phosphate + D-Glyceraldehyde 3-phosphate (R01068, EC 4.1.2.13). Catalysed by fructose-bisphosphate aldolase, class I: AD006_20885; fructose-bisphosphate aldolase, class II: AD006_06405.
  D-Glyceraldehyde 3-phosphate <=> Glycerone phosphate (R01015, EC 5.3.1.1). Catalysed by triosephosphate isomerase (TIM): AD006_16955.
  D-Fructose 1-phosphate <=> Glycerone phosphate + D-Glyceraldehyde (R02568, EC 4.1.2.13). Catalysed by fructose-bisphosphate aldolase, class I: AD006_20885; fructose-bisphosphate aldolase, class II: AD006_06405.
  D-Fructose 1-phosphate => D-Fructose 1,6-bisphosphate. ATP + D-Fructose 1-phosphate <=> ADP + D-Fructose 1,6-bisphosphate (R13203, EC 2.7.1.56). Catalysed by 1-phosphofructokinase: AD006_06960.
  D-Fructose => D-Fructose 1-phosphate. Protein N(pi)-phospho-L-histidine + D-Fructose <=> Protein histidine + D-Fructose 1-phosphate (R03232, EC 2.7.1.202). Catalysed by fructose PTS system EIIA component: AD006_06955; fructose PTS system EIIBC or EIIC component: AD006_06950.
  L-Rhamnose <=> L-Rhamnulose (R02437, EC 5.3.1.14). Catalysed by L-rhamnose isomerase / sugar isomerase: AD006_10500.
  L-Rhamnulose => L-Rhamnulose 1-phosphate. ATP + L-Rhamnulose <=> ADP + L-Rhamnulose 1-phosphate (R03014, EC 2.7.1.5). Catalysed by rhamnulokinase: AD006_10510.
  2,4-Diketo-3-deoxy-L-fuconate => (S)-Lactate. 2,4-Diketo-3-deoxy-L-fuconate + H2O <=> (S)-Lactate + Pyruvate (R10691, EC 3.7.1.26). Catalysed by 2,4-didehydro-3-deoxy-L-rhamnonate hydrolase: AD006_30810.
  D-Sorbitol <=> D-Fructose. D-Sorbitol + NAD+ <=> D-Fructose + NADH + H+ (R00875, EC 1.1.1.14). Catalysed by L-iditol 2-dehydrogenase: AD006_15495, AD006_02500.
  L-Fuculose 1-phosphate => (S)-Lactaldehyde + Glycerone phosphate. L-Fuculose 1-phosphate <=> Glycerone phosphate + (S)-Lactaldehyde (R02262, EC 4.1.2.17). Catalysed by L-fuculose-phosphate aldolase: AD006_20650.
  D-Allose 6-phosphate <=> D-Allulose 6-phosphate (R09030, EC 5.3.1.6). Catalysed by ribose 5-phosphate isomerase B: AD006_12135, AD006_20995, AD006_03500.
  Mannitol <=> D-Fructose. Mannitol + NAD+ <=> D-Fructose + NADH + H+ (R00868, EC 1.1.1.67). Catalysed by mannitol 2-dehydrogenase: AD006_20330.
  D-Mannitol 1-phosphate <=> Mannitol. D-Mannitol 1-phosphate + H2O <=> Mannitol + Orthophosphate (R02167, EC 3.1.3.22). Catalysed by mannitol-1-/sugar-/sorbitol-6-phosphatase: AD006_12680.

## Modules complete in this genome
  GDP-Man biosynthesis, Fru-6P => GDP-Man (M01000)
